# Homologous recombination - Helicobacter pylori Puno120
KEGG pathway hep03440
Organism: Helicobacter pylori Puno120 (Prokaryotes > Bacteria > Campylobacterota > Helicobacter)
Genes are placed on KEGG's reference pathway by orthology. The organism may not use every step.
Class: Genetic Information Processing > Replication and repair

Homologous recombination (HR) is essential for the accurate repair of DNA double-strand breaks (DSBs), potentially lethal lesions. HR takes place in the late S-G2 phase of the cell cycle and involves the generation of a single-stranded region of DNA, followed by strand invasion, formation of a Holliday junction, DNA synthesis using the intact strand as a template, branch migration and resolution. It is investigated that RecA/Rad51 family proteins play a central role. The breast cancer susceptibility protein Brca2 and the RecQ helicase BLM (Bloom syndrome mutated) are tumor suppressors that maintain genome integrity, at least in part, through HR.

Genes
- HPPN120_01760: single-stranded-DNA-specific exonuclease [K07462; EC 3.1.-.-]
- HPPN120_06115: single-stranded DNA-binding protein [K03111]
- recR (HPPN120_04555): recombination protein RecR [K06187]
- recA (HPPN120_00790): recombinase A [K03553]
- ruvA (HPPN120_04360): Holliday junction DNA helicase RuvA [K03550]
- ruvB (HPPN120_01965): Holliday junction DNA helicase RuvB [K03551; EC 5.6.2.4]
- ruvC (HPPN120_04335): Holliday junction resolvase [K01159; EC 3.1.21.10]
- HPPN120_07475: ATP-dependent DNA helicase RecG [K03655; EC 5.6.2.4]
- dnaE (HPPN120_07135): DNA polymerase III subunit alpha [K02337; EC 2.7.7.7]
- HPPN120_02430: DNA polymerase III subunit beta [K02338; EC 2.7.7.7]
- HPPN120_03540: DNA polymerase III subunits gamma and tau [K02343; EC 2.7.7.7]
- HPPN120_06130: DNA polymerase III subunit delta [K02340; EC 2.7.7.7]
- HPPN120_06025: DNA polymerase III subunit delta' [K02341; EC 2.7.7.7]
- HPPN120_07745: DNA polymerase III subunit epsilon [K02342; EC 2.7.7.7]
